Achromobacter xylosoxidans GCA_028462445.1 (cristalzucsd/Achromobacter_xylosoxidans): Transport, Outer Membrane
Organism: Achromobacter xylosoxidans
29 reactions and 13 genes.
The model file names no subsystems; reactions are grouped by the subsystem or pathway that their identifiers have in BiGG, VMH, KEGG or MetaCyc, so a group may be only a fragment of its pathway.

1. Inosine transport via diffusion (extracellular to periplasm)
   Inosine [extracellular] <-> Inosine [periplasm]
   Genes: G_MDC6165140__46__1 [MDC6165140.1]

2. Coprogen transport via ton system (extracellular)
   H+ [periplasm] + Coprogen [extracellular] -> H+ [cytoplasm] + Coprogen [periplasm]
   Genes: G_MDC6164112__46__1 [MDC6164112.1] and G_MDC6163963__46__1 [MDC6163963.1]

3. Ferric-dicitrate transport via ton system (extracellular)
   H+ [periplasm] + Fe(III)dicitrate [extracellular] -> H+ [cytoplasm] + Fe(III)dicitrate [periplasm]
   Genes: G_MDC6164112__46__1 [MDC6164112.1]

4. Fatty acid (dodecanoate) transport via facilitated irreversible diffusion (extracellular to periplasm)
   Dodecanoate (n-C12:0) [extracellular] -> Dodecanoate (n-C12:0) [periplasm]
   Genes: G_MDC6165532__46__1 [MDC6165532.1]

5. Tetradecanoate transport via facilitated irreversible diffusion (extracellular to periplasm)
   Tetradecanoate (n-C14:0) [extracellular] -> Tetradecanoate (n-C14:0) [periplasm]
   Genes: G_MDC6165532__46__1 [MDC6165532.1]

6. Hexadecanoate transport via facilitated irreversible diffusion (extracellular to periplasm)
   Hexadecanoate (n-C16:0) [extracellular] -> Hexadecanoate (n-C16:0) [periplasm]
   Genes: G_MDC6165532__46__1 [MDC6165532.1]

7. Octadecanoate transport via facilitated irreversible diffusion (extracellular to periplasm)
   Octadecanoate (n-C18:0) [extracellular] -> Octadecanoate (n-C18:0) [periplasm]
   Genes: G_MDC6165532__46__1 [MDC6165532.1]

8. Octadecenoate (n-C18:1) transport via facilitated irreversible diffusion (extracellular to periplasm)
   Octadecenoate (n-C18:1) [extracellular] -> Octadecenoate (n-C18:1) [periplasm]
   Genes: G_MDC6165532__46__1 [MDC6165532.1]

9. Tetradecenoate transport via facilitated irreversible diffusion (extracellular to periplasm)
   Tetradecenoate (n-C14:1) [extracellular] -> Tetradecenoate (n-C14:1) [periplasm]
   Genes: G_MDC6165532__46__1 [MDC6165532.1]

10. Hexadecenoate transport via facilitated irreversible diffusion (extracellular to periplasm)
   Hexadecenoate (n-C16:1) [extracellular] -> Hexadecenoate (n-C16:1) [periplasm]
   Genes: G_MDC6165532__46__1 [MDC6165532.1]

11. Ferric 2,3-dihydroxybenzoylserine transport via ton system (extracellular)
   H+ [periplasm] + Ferric 2,3-dihydroxybenzoylserine [extracellular] -> H+ [cytoplasm] + Ferric 2,3-dihydroxybenzoylserine [periplasm]
   Genes: (G_MDC6163857__46__1 [MDC6163857.1] and G_MDC6163963__46__1 [MDC6163963.1]) or (G_MDC6163963__46__1 [MDC6163963.1] and G_MDC6160637__46__1 [MDC6160637.1])

12. Cob(1)alamin transport via ton system (extermal)
   H+ [periplasm] + Cob(I)alamin [extracellular] -> H+ [cytoplasm] + Cob(I)alamin [periplasm]
   Genes: G_MDC6164112__46__1 [MDC6164112.1] and G_MDC6163963__46__1 [MDC6163963.1]

13. Cobinamide transport via ton system (extermal)
   H+ [periplasm] + Cobinamide [extracellular] -> H+ [cytoplasm] + Cobinamide [periplasm]
   Genes: G_MDC6164112__46__1 [MDC6164112.1] and G_MDC6163963__46__1 [MDC6163963.1]

14. 1-O-methyl-Beta-D-glucuronate via diffusion (extracellular)
   1-O-methyl-Beta-D-glucuronate [extracellular] <-> 1-O-methyl-Beta-D-glucuronate [periplasm]

15. Adenosylcobalimin transport via ton system (extermal)
   Adenosylcobalamin [extracellular] + H+ [periplasm] -> H+ [cytoplasm] + Adenosylcobalamin [periplasm]
   Genes: G_MDC6164112__46__1 [MDC6164112.1] and G_MDC6163963__46__1 [MDC6163963.1]

16. Glucose transport via diffusion (extracellular to periplasm)
   D-Glucose [extracellular] <-> D-Glucose [periplasm]

17. Chloramphenicol transport via TolC system
   H+ [periplasm] + Chloramphenicol [periplasm] -> H+ [cytoplasm] + Chloramphenicol [extracellular]
   Genes: G_MDC6163033__46__1 [MDC6163033.1] and G_MDC6160536__46__1 [MDC6160536.1] and G_MDC6163032__46__1 [MDC6163032.1]

18. Fusidic acid transport via TolC system
   Fusidic acid [periplasm] + H+ [periplasm] -> H+ [cytoplasm] + Fusidic acid [extracellular]
   Genes: G_MDC6163033__46__1 [MDC6163033.1] and G_MDC6160536__46__1 [MDC6160536.1] and G_MDC6163032__46__1 [MDC6163032.1]

19. Minocycline transport via TolC system
   H+ [periplasm] + Minocycline [periplasm] -> H+ [cytoplasm] + Minocycline [extracellular]
   Genes: G_MDC6163033__46__1 [MDC6163033.1] and G_MDC6160536__46__1 [MDC6160536.1] and G_MDC6163032__46__1 [MDC6163032.1]

20. Doxorubicin transport via TolC system
   H+ [periplasm] + Doxorubicin [periplasm] -> H+ [cytoplasm] + Doxorubicin [extracellular]
   Genes: G_MDC6163033__46__1 [MDC6163033.1] and G_MDC6160536__46__1 [MDC6160536.1] and G_MDC6163032__46__1 [MDC6163032.1]

21. Tetracycline transport via TolC system
   H+ [periplasm] + Tetracycline [periplasm] -> H+ [cytoplasm] + Tetracycline [extracellular]
   Genes: G_MDC6163033__46__1 [MDC6163033.1] and G_MDC6160536__46__1 [MDC6160536.1] and G_MDC6163032__46__1 [MDC6163032.1]

22. Ferroxamine transport via ton system (extracellular)
   H+ [periplasm] + Generic ferrioxamine-Fe-III [extracellular] -> H+ [cytoplasm] + Generic ferrioxamine-Fe-III [periplasm]
   Genes: G_MDC6161423__46__1 [MDC6161423.1] and G_MDC6164112__46__1 [MDC6164112.1]

23. Fe(III)hydroxamine transport via ton system (extracellular)
   H+ [periplasm] + Fe(III)hydroxamate [extracellular] -> H+ [cytoplasm] + Fe(III)hydroxamate [periplasm]
   Genes: G_MDC6161423__46__1 [MDC6161423.1] and G_MDC6164112__46__1 [MDC6164112.1] and G_MDC6163963__46__1 [MDC6163963.1]

24. Ferrichrome transport via ton system (extracellular)
   H+ [periplasm] + Ferrichrome [extracellular] -> H+ [cytoplasm] + Ferrichrome [periplasm]
   Genes: G_MDC6163963__46__1 [MDC6163963.1] and G_MDC6164112__46__1 [MDC6164112.1] and G_MDC6161423__46__1 [MDC6161423.1]

25. Copper transport out via proton antiport
   H+ [extracellular] + Cu+ [cytoplasm] -> H+ [cytoplasm] + Cu+ [extracellular]
   Genes: G_MDC6165733__46__1 [MDC6165733.1] and G_MDC6160753__46__1 [MDC6160753.1] and G_MDC6163829__46__1 [MDC6163829.1]

26. Rifampin transport via diffusion (extracellular to periplasm)
   Rifampin [extracellular] <-> Rifampin [periplasm]
   Genes: none (spontaneous)

27. Rifampin transport via TolC system
   H+ [periplasm] + Rifampin [periplasm] -> H+ [cytoplasm] + Rifampin [extracellular]
   Genes: G_MDC6163033__46__1 [MDC6163033.1] and G_MDC6160536__46__1 [MDC6160536.1] and G_MDC6163032__46__1 [MDC6163032.1]

28. Novobiocin transport via diffusion (extracellular to periplasm)
   Novobiocin [extracellular] <-> Novobiocin [periplasm]
   Genes: none (spontaneous)

29. Novobiocin transport via TolC system
   Novobiocin [periplasm] + H+ [periplasm] -> Novobiocin [extracellular] + H+ [cytoplasm]
   Genes: G_MDC6163033__46__1 [MDC6163033.1] and G_MDC6160536__46__1 [MDC6160536.1] and G_MDC6163032__46__1 [MDC6163032.1]